Flavonoid, isoflavonoid, and polyphenol metabolism in Streptococcus agalactiae BSU252
Subsystem of AGORA2 Streptococcus agalactiae BSU252, a genome-scale metabolic model of Streptococcus agalactiae BSU252, version 2.01. It holds 16 reactions and 12 genes.

- S-Adenosyl-L-methionine + zymosterol ⇌ S-Adenosyl-L-homocysteine + Fecosterol + H+ in the cytosol. S-Adenosyl-L-methionine:zymosterol C-methyltransferase, encoded by SAG0092_RS119300 or WP_000158597.1.
- S-Adenosyl-L-methionine + Cycloartenol ⇌ 24-Methylenecycloartanol + S-Adenosyl-L-homocysteine + H+ in the cytosol. S-Adenosyl-L-methionine: Cycloartenol Methyltransferase, encoded by SAG0092_RS119300 or WP_000158597.1.
- S-Adenosyl-L-methionine + Apigenin ⇌ Acacetin + S-Adenosyl-L-homocysteine + H+ in the cytosol. S-Adenosyl-L-methionine:5,7,4-trihydroxyflavone 4-O-methyltransferase, encoded by SAG0092_RS116195 or WP_000244914.1.
- Caffeoyl-CoA + Pelargonidin 3,5-di-beta-D-glucoside ⇌ CoA + H+ + Pelargonidin 3-glucoside 5-caffeoylglucoside in the cytosol. hydroxycinnamoyl-CoA:anthocyanidin 3,5-diglucoside 5-O-glucoside-6-O-hydroxycinnamoyltransferase, encoded by SAG0092_RS115175.
- Caffeoyl-CoA + Delphinidin 3,5-diglucoside ⇌ CoA + Delphinidin 3-glucoside 5-caffoyl-glucoside + H+ in the cytosol. hydroxycinnamoyl-CoA:anthocyanidin 3,5-diglucoside 5-O-glucoside-6-O-hydroxycinnamoyltransferase, encoded by SAG0092_RS115175.
- 4-coumaroyl-CoA(4-) + Pelargonidin 3,5-di-beta-D-glucoside ⇌ Pelargonidin 3-O-beta-D-glucoside 5-O-(6-coumaroyl-beta-D-glucoside) + CoA in the cytosol. hydroxycinnamoyl-CoA:anthocyanidin 3,5-diglucoside 5-O-glucoside-6-O-hydroxycinnamoyltransferase, encoded by SAG0092_RS115175.
- 4-coumaroyl-CoA(4-) + Delphinidin 3,5-diglucoside ⇌ Delphinidin 3-O-beta-D-glucoside 5-O-(6-coumaroyl-beta-D-glucoside) + CoA in the cytosol. hydroxycinnamoyl-CoA:anthocyanidin 3,5-diglucoside 5-O-glucoside-6-O-hydroxycinnamoyltransferase, encoded by SAG0092_RS115175.
- Caffeoyl-CoA + Cyanin ⇌ Cyanidin 3-glucoside 5-caffeoylglucoside + CoA + H+ in the cytosol. hydroxycinnamoyl-CoA:anthocyanidin 3,5-diglucoside 5-O-glucoside-6-O-hydroxycinnamoyltransferase, encoded by SAG0092_RS115175.
- 4-coumaroyl-CoA(4-) + Cyanin ⇌ Cyanidin 3-O-beta-D-glucoside 5-O-(6-coumaroyl-beta-D-glucoside) + CoA in the cytosol. hydroxycinnamoyl-CoA:anthocyanidin 3,5-diglucoside 5-O-glucoside-6-O-hydroxycinnamoyltransferase, encoded by SAG0092_RS115175.
- NAD+ + (R)-Mandelate ⇌ Benzoylformate + H+ + NADH in the cytosol. (R)-mandelate:NAD+ 2-oxidoreductase, encoded by SAG0092_RS110865 or WP_000542448.1.
- H2O + NAD+ + (R)-(+)-Citronellal ⇌ Citronellate + 2 H+ + NADH in the cytosol. (R)-(+)-Citronellal:NAD+ Oxidoreductase, encoded by SAG0092_RS110865 or WP_000542448.1.
- H2O + NAD+ + (S)-3,7-Dimethyloct-6-enal ⇌ Citronellate + 2 H+ + NADH in the cytosol. (S)-(-)-Citronellal:NAD+ Oxidoreductase, encoded by WP_000542448.1 or SAG0092_RS110865.
- NADP+ + Thiomorpholine 3-carboxylate ⇌ 3,4-Dehydrothiomorpholine-3-carboxylate + H+ + NADPH in the cytosol. thiomorpholine-3-carboxylate:NADP+ 5,6-oxidoreductase, encoded by WP_000673645.1 or QOR44_RS05405 [WP_000766628.1].
- NAD+ + Thiomorpholine 3-carboxylate ⇌ 3,4-Dehydrothiomorpholine-3-carboxylate + H+ + NADH in the cytosol. thiomorpholine-3-carboxylate:NAD+ 5,6-oxidoreductase, encoded by QOR44_RS05405 [WP_000766628.1] or WP_000673645.1.
- Violaxanthin ⇌ Neoxanthin in the cytosol. violaxanthin-neoxanthin isomerase (epoxide-opening), encoded by WP_000675284.1 or SAG0092_RS117375 or WP_000049272.1.
- 9-cis-Neoxanthin ⇌ 9-cis-Violaxanthin in the cytosol. violaxanthin-neoxanthin isomerase (epoxide-opening), encoded by WP_000675284.1 or WP_000049272.1 or SAG0092_RS117375.

Genes: SAG0092_RS119300, WP_000158597.1, SAG0092_RS115175, SAG0092_RS110865, WP_000542448.1, SAG0092_RS116195, WP_000244914.1, WP_000673645.1, QOR44_RS05405, WP_000675284.1, SAG0092_RS117375, WP_000049272.1